Cysteine and methionine metabolism in Lactiplantibacillus plantarum ZJ316
Subsystem of 1284663.3 (emmamglass/PATHGENN), a genome-scale metabolic model of Lactiplantibacillus plantarum ZJ316. It holds 29 reactions and 39 genes.
The model file names no subsystems; reactions are grouped by the subsystem or pathway that their identifiers have in BiGG, VMH, KEGG or MetaCyc, so a group may be only a fragment of its pathway.
Gene identifiers with a prefix, such as lpl:lp_2349, appear to be sequence matches in KEGG and can belong to other species.

1. 3-Mercaptolactate:NAD+ oxidoreductase (rxn02228_c), EC 1.1.1.27
   3-Mercaptolactate + NAD <=> Mercaptopyruvate + NADH + H+  (cytosol)
   Genes: lpl:lp_2349 or lpl:lp_1101 or lbk:LVISKB_1351 or lpt:zj316_1273 or lpt:zj316_0541 or lpl:lp_0537

2. 3-Mercaptopyruvate:cyanide sulfurtransferase (rxn02229_c), EC 2.8.1.2
   Sulfite + Mercaptopyruvate <=> Pyruvate + H2S2O3  (cytosol)
   Genes: frc:KX01_414

3. L-Cystine L-Cysteine-Lyase (Deaminating) (rxn01735_c), EC 4.4.1.1, 4.4.1.8
   L-Cystine + H2O <=> Thiocysteine + NH3 + Pyruvate  (cytosol)
   Genes: lpt:zj316_0455 or tta:Theth_1508 or lpt:zj316_2752 or lpt:zj316_2639

4. CGT (rxn34671_c), EC 2.6.1.1, 2.6.1.3
   L-Glutamate + Mercaptopyruvate <=> 2-Oxoglutarate + L-Cysteine  (cytosol)
   Genes: nev:NTE_01950

5. L-Cysteate:2-oxoglutarate aminotransferase (rxn33740_c), EC 2.6.1.1
   2-Oxoglutarate + L-Cysteate <=> L-Glutamate + 3-Sulfopyruvate  (cytosol)
   Genes: nev:NTE_01950

6. 3-Sulfino-L-Alanine:2-Oxoglutarate Aminotransferase (rxn33295_c), EC 2.6.1.1
   2-Oxoglutarate + 3-Sulfinoalanine <=> 3-Sulfinopyruvate + L-Glutamate  (cytosol)
   Genes: nev:NTE_01950

7. 2-keto-4-methylthiobutyrate transamination (rxn32249_c), EC 2.6.1.5, 2.6.1.57
   4-methylthio 2-oxobutyrate + L-Glutamate <=> 2-Oxoglutarate + L-Methionine  (cytosol)
   Genes: mdv:C5Q96_00430 or lpt:zj316_0532

8. L-methionine:oxidized-thioredoxin S-oxidoreductase (rxn06077_c), EC 1.8.4.13, 1.8.4.14
   L-Methionine + trdox + H2O <=> L-Methionine S-oxide + trdrd  (cytosol)
   Genes: lpl:lp_2330

9. 5-Methyltetrahydrofolate:L-homocysteine S-methyltransferase (rxn35345_c), EC 2.1.1.13
   Homocysteine + 5-Methyltetrahydrofolate <=> L-Methionine + Tetrahydrofolate  (cytosol)
   Genes: daa:AKL17_2636

10. Methionine Adenosyltransferase (rxn28979_c), EC 2.5.1.6
   H2O + ATP + L-Methionine => Phosphate + PPi + S-Adenosyl-L-methionine + H+  (cytosol)
   Genes: lpj:JDM1_1101

11. S-Adenosyl-L-methionine:L-homocysteine S-methyltransferase (rxn00452_c), EC 2.1.1.10
   S-Adenosyl-L-methionine + Homocysteine => S-Adenosyl-homocysteine + L-Methionine + H+  (cytosol)
   Genes: lpt:zj316_1317

12. DNA (cytosine-5-)-methyltransferase (rxn35283_c), EC 2.1.1.37
   DNA cytosine + S-Adenosyl-L-methionine <=> DNA 5-methylcytosine + S-Adenosyl-homocysteine + H+  (cytosol)
   Genes: caf:AL524_20280

13. S-Adenosyl-L-homocysteine homocysteinylribohydrolase (rxn00143_c), EC 3.2.2.9
   H2O + S-Adenosyl-homocysteine <=> S-Ribosylhomocysteine + Adenine  (cytosol)
   Genes: bfm:BP422_16595 or lpj:JDM1_1826

14. 5'-methylthioadenosine nucleosidase (rxn30734_c), EC 3.2.2.16, 3.2.2.9
   5-Methylthioadenosine + H2O <=> 5-Methylthio-D-ribose + Adenine  (cytosol)
   Genes: bfm:BP422_16595 or lpj:JDM1_1826

15. S-Methyl-5'-Thioadenosine:Phosphate S-Methyl-5-Thio-Alpha-D-Ribosyl-Transferase (rxn01022_c), EC 2.4.2.28
   methylthioribose-1-phosphate + Adenine => Phosphate + 5-Methylthioadenosine  (cytosol)
   Genes: thef:E1B22_09150

16. S-(5-deoxy-D-ribos-5-yl)-L-homocysteine homocysteine-lyase[(4S)-4,5-dihydroxypentan-2,3-dione-forming] (rxn14169_c), EC 4.4.1.21
   S-Ribosylhomocysteine => N-(3-Oxododecanoyl)homoserine lactone + Homocysteine  (cytosol)
   Genes: lpl:lp_0774

17. 5-Methyltetrahydropteroyltriglutamate---Homocysteine S-Methyltransferase (rxn35284_c), EC 2.1.1.14
   5-Methyltetrahydropteroyltri-L-glutamate + Homocysteine => Tetrahydropteroyltri-L-glutamate + L-Methionine  (cytosol)
   Genes: lpt:zj316_3119 or lmal:LM596_02200 or lpd:AYR62_09485 or lpt:zj316_1426

18. (R)-2-hydroxyacid:NAD+ oxidoreductase (rxn04934_c), EC 1.1.1.272, 1.1.1.337
   (2R)-3-Sulfolactate + NAD <=> 3-Sulfopyruvate + NADH + H+  (cytosol)
   Genes: lho:LOOC260_100690 or rob:CK5_14170

19. L-Cysteine Hydrogen-Sulfide-Lyase (Deaminating; Pyruvate-Forming) (rxn33352_c), EC 4.1.99.1, 4.4.1.1, 4.4.1.28
   H2O + L-Cysteine => NH3 + Pyruvate + H+ + H2S  (cytosol)
   Genes: lpt:zj316_0455 or tta:Theth_1508 or lpt:zj316_2752 or lpt:zj316_2639

20. Cysteine Synthase (rxn32343_c), EC 2.5.1.47, 2.5.1.65
   H2S + O-Acetyl-L-serine => Acetate + L-Cysteine  (cytosol)
   Genes: pfla:Pflav_073950 or lpj:JDM1_0228

21. O-Acetyl-L-Homoserine Succinate-Lyase (Adding Cysteine) (rxn33298_c), EC 2.5.1.48
   L-Cysteine + O-Acetyl-L-homoserine => Acetate + H+ + Cystathionine  (cytosol)
   Genes: lpt:zj316_2536

22. O-Succinylhomoserine (Thiol)-Lyase (rxn28045_c), EC 2.5.1.48, 4.2.99.9
   L-Cysteine + O-Succinyl-L-homoserine => Succinate + H+ + (2R)-2-azaniumyl-4-{[(2R)-2-azaniumyl-2-carboxylatoethyl]sulfanyl}butanoate  (cytosol)
   Genes: lpt:zj316_2536

23. Beta-cystathionase (rxn30634_c), EC 4.4.1.8
   (2R)-2-azaniumyl-4-{[(2R)-2-azaniumyl-2-carboxylatoethyl]sulfanyl}butanoate + H2O => Homocysteine + NH3 + Pyruvate  (cytosol)
   Genes: lpt:zj316_0455 or tta:Theth_1508 or lpt:zj316_2752 or lpt:zj316_2639

24. O-Acetyl-L-Homoserine:Hydrogen Sulfide S-(3-Amino-3-Carboxypropyl)Transferase (rxn35281_c), EC 2.5.1.49, 4.2.99.10
   O-Acetyl-L-homoserine + H2S => Acetate + Homocysteine  (cytosol)
   Genes: lpt:zj316_2464

25. L-Serine hydro-lyase (deaminating) (rxn00426_c), EC 4.3.1.17
   L-Serine <=> Dehydroalanine + H2O  (cytosol)
   Genes: lpl:lp_0505 or lpt:zj316_0651

26. Homoserine O-Succinyltransferase (rxn33981_c), EC 2.3.1.46
   Succinyl-CoA + L-Homoserine => CoA + O-Succinyl-L-homoserine  (cytosol)
   Genes: lpj:JDM1_2043

27. METBALT-RXN (rxn27994_c), EC 2.5.1.48, 4.3.1.-
   O-Succinyl-L-homoserine + H2O => NH3 + Succinate + H+ + 2-Oxobutyrate  (cytosol)
   Genes: lpt:zj316_2536

28. Acetyl-CoA:L-homoserine O-acetyltransferase (rxn01303_c), EC 2.3.1.31
   Acetyl-CoA + L-Homoserine => CoA + O-Acetyl-L-homoserine  (cytosol)
   Genes: lpj:JDM1_2043

29. Serine Acetyltransferase (rxn27109_c), EC 2.3.1.30
   Acetyl-CoA + L-Serine <=> CoA + O-Acetyl-L-serine  (cytosol)
   Genes: mem:Memar_0453 or lpj:JDM1_0226 or mpl:Mpal_1220